Isolated in an organism or community that the file does not name
Subsystem of HMR_ecModel (SysBioChalmers/EnzymeConstrained_humanModels), a genome-scale metabolic model of an organism or community that the file does not name. It holds 58 reactions.
The model file names no subsystems; reactions are grouped by the subsystem or pathway that their identifiers have in BiGG, VMH, KEGG or MetaCyc, so a group may be only a fragment of its pathway.

reaction | equation | compartment | EC | gene rule | PMID
HMR_9489 | [phosphorylase A] + 4 H2O => 2 [phosphorylase B] + 4 Pi | cytosol | 3.1.3.17 | - | -
HMR_9494 | [myosin light chain]-phosphate + H2O => m00190c + Pi | cytosol | 3.1.3.53 | - | -
HMR_9561: HMR 9561 | H2O + retinyl palmitate => palmitate + retinol | extracellular | - | - | -
HMR_9798 | ATP + 2 D-alanine => ADP + Pi + D-alanyl-D-alanine | cytosol | 6.3.2.4 | - | -
HMR_1403 | 7-peroxy-docosahexaenoate + H+ => DHA + O2- | cytosol | - | - | -
HMR_1410 | 2 DHA + 3 O2 => 11-peroxy-docosahexaenoate + 4-hydroperoxy-H4-neuroprostane + H+ | cytosol | - | - | -
HMR_1406 | 11-peroxy-docosahexaenoate + H+ => DHA + O2- | cytosol | - | - | -
HMR_1411 | 2 DHA + 3 O2 => 11-peroxy-docosahexaenoate + 7-hydroperoxy-H4-neuroprostane + H+ | cytosol | - | - | -
HMR_1420 | 7-hydroperoxy-H4-neuroprostane + ascorbate => 7-hydroxy-E4-neuroprostane + dehydroascorbic acid + H2O | cytosol | - | - | -
HMR_1420_REV: (reversible) | 7-hydroxy-E4-neuroprostane + dehydroascorbic acid + H2O => 7-hydroperoxy-H4-neuroprostane + ascorbate | cytosol | - | - | -
HMR_1421 | 7-hydroperoxy-H4-neuroprostane + ascorbate => 7-hydroxy-D4-neuroprostane + dehydroascorbic acid + H2O | cytosol | - | - | -
HMR_1421_REV: (reversible) | 7-hydroxy-D4-neuroprostane + dehydroascorbic acid + H2O => 7-hydroperoxy-H4-neuroprostane + ascorbate | cytosol | - | - | -
HMR_1415 | 10-peroxy-docosahexaenoate + ascorbate + O2 => 14-hydroperoxy-H4-neuroprostane + monodehydroascorbate | cytosol | - | - | -
HMR_1428 | 14-hydroperoxy-H4-neuroprostane + ascorbate => 14-hydroxy-E4-neuroprostane + dehydroascorbic acid + H2O | cytosol | - | - | -
HMR_1428_REV: (reversible) | 14-hydroxy-E4-neuroprostane + dehydroascorbic acid + H2O => 14-hydroperoxy-H4-neuroprostane + ascorbate | cytosol | - | - | -
HMR_1429 | 14-hydroperoxy-H4-neuroprostane + ascorbate => 14-hydroxy-D4-neuroprostane + dehydroascorbic acid + H2O | cytosol | - | - | -
HMR_1429_REV: (reversible) | 14-hydroxy-D4-neuroprostane + dehydroascorbic acid + H2O => 14-hydroperoxy-H4-neuroprostane + ascorbate | cytosol | - | - | -
HMR_1422 | 10-hydroperoxy-H4-neuroprostane + ascorbate => 10-hydroxy-E4-neuroprostane + dehydroascorbic acid + H2O | cytosol | - | - | -
HMR_1422_REV: (reversible) | 10-hydroxy-E4-neuroprostane + dehydroascorbic acid + H2O => 10-hydroperoxy-H4-neuroprostane + ascorbate | cytosol | - | - | -
HMR_1423 | 10-hydroperoxy-H4-neuroprostane + ascorbate => 10-hydroxy-D4-neuroprostane + dehydroascorbic acid + H2O | cytosol | - | - | -
HMR_1423_REV: (reversible) | 10-hydroxy-D4-neuroprostane + dehydroascorbic acid + H2O => 10-hydroperoxy-H4-neuroprostane + ascorbate | cytosol | - | - | -
HMR_1424 | 11-hydroperoxy-H4-neuroprostane + ascorbate => 11-hydroxy-E4-neuroprostane + dehydroascorbic acid + H2O | cytosol | - | - | -
HMR_1424_REV: (reversible) | 11-hydroxy-E4-neuroprostane + dehydroascorbic acid + H2O => 11-hydroperoxy-H4-neuroprostane + ascorbate | cytosol | - | - | -
HMR_1425 | 11-hydroperoxy-H4-neuroprostane + ascorbate => 11-hydroxy-D4-neuroprostane + dehydroascorbic acid + H2O | cytosol | - | - | -
HMR_1425_REV: (reversible) | 11-hydroxy-D4-neuroprostane + dehydroascorbic acid + H2O => 11-hydroperoxy-H4-neuroprostane + ascorbate | cytosol | - | - | -
HMR_1426 | 13-hydroperoxy-H4-neuroprostane + ascorbate => 13-hydroxy-E4-neuroprostane + dehydroascorbic acid + H2O | cytosol | - | - | -
HMR_1426_REV: (reversible) | 13-hydroxy-E4-neuroprostane + dehydroascorbic acid + H2O => 13-hydroperoxy-H4-neuroprostane + ascorbate | cytosol | - | - | -
HMR_1427 | 13-hydroperoxy-H4-neuroprostane + 2 H+ => 13-hydroxy-D4-neuroprostane + H2O | cytosol | - | - | -
HMR_1427_REV: (reversible) | 13-hydroxy-D4-neuroprostane + H2O => 13-hydroperoxy-H4-neuroprostane + 2 H+ | cytosol | - | - | -
HMR_1432 | 20-hydroperoxy-H4-neuroprostane + ascorbate => 20-hydroxy-D4-neuroprostane + dehydroascorbic acid + H2O | cytosol | - | - | -
HMR_1432_REV: (reversible) | 20-hydroxy-D4-neuroprostane + dehydroascorbic acid + H2O => 20-hydroperoxy-H4-neuroprostane + ascorbate | cytosol | - | - | -
HMR_1433 | 20-hydroperoxy-H4-neuroprostane + ascorbate => 20-hydroxy-E4-neuroprostane + dehydroascorbic acid + H2O | cytosol | - | - | -
HMR_1433_REV: (reversible) | 20-hydroxy-E4-neuroprostane + dehydroascorbic acid + H2O => 20-hydroperoxy-H4-neuroprostane + ascorbate | cytosol | - | - | -
HMR_1412 | 2 DHA + 3 O2 => 10-hydroperoxy-H4-neuroprostane + 14-peroxy-docosahexaenoate + H+ | cytosol | - | - | -
HMR_1407 | 14-peroxy-docosahexaenoate + H+ => DHA + O2- | cytosol | - | - | -
HMR_1413 | 2 DHA + 3 O2 => 11-hydroperoxy-H4-neuroprostane + 7-peroxy-docosahexaenoate + H+ | cytosol | - | - | -
HMR_1414 | 2 DHA + 3 O2 => 13-hydroperoxy-H4-neuroprostane + 17-peroxy-docosahexaenoate + H+ | cytosol | - | - | -
HMR_1409 | 17-peroxy-docosahexaenoate + H+ => DHA + O2- | cytosol | - | - | -
HMR_1416 | 2 DHA + 3 O2 => 14-peroxy-docosahexaenoate + 17-hydroperoxy-H4-neuroprostane + H+ | cytosol | - | - | -
HMR_1430 | 17-hydroperoxy-H4-neuroprostane + 2 H+ => 17-hydroxy-E4-neuroprostane + H2O | cytosol | - | - | -
HMR_1430_REV: (reversible) | 17-hydroxy-E4-neuroprostane + H2O => 17-hydroperoxy-H4-neuroprostane + 2 H+ | cytosol | - | - | -
HMR_1431 | 17-hydroperoxy-H4-neuroprostane + 2 H+ => 17-hydroxy-D4-neuroprostane + H2O | cytosol | - | - | -
HMR_1431_REV: (reversible) | 17-hydroxy-D4-neuroprostane + H2O => 17-hydroperoxy-H4-neuroprostane + 2 H+ | cytosol | - | - | -
HMR_1417 | 2 DHA + 3 O2 => 16-peroxy-docosahexaenoate + 20-hydroperoxy-H4-neuroprostane + H+ | cytosol | - | - | -
HMR_1408 | 16-peroxy-docosahexaenoate + H+ => DHA + O2- | cytosol | - | - | -
HMR_1403_REV: (reversible) | DHA + O2- => 7-peroxy-docosahexaenoate + H+ | cytosol | - | - | -
HMR_1404_REV: (reversible) | DHA + O2- => 8-peroxy-docosahexaenoate + H+ | cytosol | - | - | -
HMR_1404 | 8-peroxy-docosahexaenoate + H+ => DHA + O2- | cytosol | - | - | -
HMR_1405_REV: (reversible) | DHA + O2- => 10-peroxy-docosahexaenoate + H+ | cytosol | - | - | -
HMR_1405 | 10-peroxy-docosahexaenoate + H+ => DHA + O2- | cytosol | - | - | -
HMR_1406_REV: (reversible) | DHA + O2- => 11-peroxy-docosahexaenoate + H+ | cytosol | - | - | -
HMR_1407_REV: (reversible) | DHA + O2- => 14-peroxy-docosahexaenoate + H+ | cytosol | - | - | -
HMR_1408_REV: (reversible) | DHA + O2- => 16-peroxy-docosahexaenoate + H+ | cytosol | - | - | -
HMR_1409_REV: (reversible) | DHA + O2- => 17-peroxy-docosahexaenoate + H+ | cytosol | - | - | -
HMR_1418 | 4-hydroperoxy-H4-neuroprostane + 2 H+ => 4-hydroxy-D4-neuroprostane + H2O | cytosol | - | - | -
HMR_1418_REV: (reversible) | 4-hydroxy-D4-neuroprostane + H2O => 4-hydroperoxy-H4-neuroprostane + 2 H+ | cytosol | - | - | -
HMR_1419 | 4-hydroperoxy-H4-neuroprostane + 2 H+ => 4-hydroxy-E4-neuroprostane + H2O | cytosol | - | - | -
HMR_1419_REV: (reversible) | 4-hydroxy-E4-neuroprostane + H2O => 4-hydroperoxy-H4-neuroprostane + 2 H+ | cytosol | - | - | -